One subsystem of Citrobacter_portucalensis_Metacyc (JunGeng/Microbiota-D3), a genome-scale metabolic model of Citrobacter portucalensis: 5 reactions and 13 genes.

- ethanolamine => acetaldehyde + ammonium in the system. ethanolamine ammonia-lyase (EC 4.3.1.7), encoded by eutB [WP_003038029.1] or eutC [WP_008785418.1].
- ethanol + NAD+ <=> acetaldehyde + NADH + H+ in the system. alcohol dehydrogenase;ethanol dehydrogenase;NAD-dependent alcohol dehydrogenase;ethanol:NAD+ oxidoreductase (EC 1.1.1.1), encoded by adhE [WP_008784953.1].
- acetaldehyde + coenzyme A + NAD+ <=> acetyl-CoA + NADH + H+ in the system. acetaldehyde dehydrogenase (acylating);acetaldehyde dehydrogenase (acetylating);acylating aldehyde dehydrogenase (EC 1.2.1.10), encoded by LY264_RS07055 [WP_003835050.1] or WP_008783879.1 or adhE [WP_008784953.1].
- acetyl-CoA + phosphate <=> acetyl phosphate + coenzyme A in the system. phosphate acetyltransferase;phosphotransacetylase (EC 2.3.1.8), encoded by LY264_RS09480 [WP_008785145.1] or pta [WP_008785351.1] or WP_079935154.1.
- acetate + ATP <=> acetyl phosphate + ADP in the system. acetate kinase (EC 2.7.2.1), encoded by eutP [WP_003037998.1] or ackA [WP_003834770.1] or WP_048235088.1 or WP_079934737.1 or WP_079935153.1.

Subsystem: ethanolamine utilization